UDP-N-acetyl-alpha-D-mannosaminouronate biosynthesis in an organism or community that the file does not name
Subsystem of MJR8396C (wtscott31/megasphaera-mjr8396c-gem), a genome-scale metabolic model of an organism or community that the file does not name. It holds 3 reactions and 1 gene.

reaction | equation | compartment | EC | gene rule | PMID
rxn00292_c0: UDP-N-acetyl-D-glucosamine 2-epimerase | H2O + UDP-N-acetylglucosamine → UDP + N-Acetyl-D-mannosamine | cytosol | 5.1.3.14 | - | -
rxn00297_c0: UDP-N-acetyl-D-glucosamine 2-epimerase | UDP-N-acetylglucosamine ⇌ UDP-N-acetyl-D-mannosamine | cytosol | 5.1.3.14 | KQ958176_1_6 | -
rxn01953_c0: N-acetyl-D-mannosamine N-acetylmannosaminohydrolase | H2O + UDP-N-acetyl-D-mannosamine → UDP + N-Acetyl-D-mannosamine | cytosol | 5.1.3.14 | KQ958176_1_6 | -